One subsystem of P3_C11 (Mvgnu/glyclact), a genome-scale metabolic model of an organism or community that the file does not name: 44 reactions and 22 genes.
The model file names no subsystems; reactions are grouped by the subsystem or pathway that their identifiers have in BiGG, VMH, KEGG or MetaCyc, so a group may be only a fragment of its pathway.

1. 4 aminobutyrate reversible transport in via proton symport
   4-Aminobutanoate [extracellular space] + H+ [extracellular space] -> 4-Aminobutanoate [cytosol] + H+ [cytosol]
   Genes: FEBAMMCA_01778
   Rhea 28915, 28916; MetaNetX MNXR94994

2. Acetaldehyde reversible transport
   Acetaldehyde [extracellular space] <-> Acetaldehyde [cytosol]
   Genes: none (spontaneous)
   MetaNetX MNXR95212

3. N-acetyl-D-mannosamine transport via PTS
   N-Acetyl-D-mannosamine [extracellular space] + Phosphoenolpyruvate [cytosol] -> N-Acetyl-D-mannosamine 6-phosphate [cytosol] + Pyruvate [cytosol]
   Genes: FEBAMMCA_01292 and FEBAMMCA_01293
   MetaNetX MNXR95275

4. 2 oxoglutarate reversible transport via symport
   2-Oxoglutarate [extracellular space] + H+ [extracellular space] -> 2-Oxoglutarate [cytosol] + H+ [cytosol]
   Genes: FEBAMMCA_02408
   Rhea 29011, 29012; MetaNetX MNXR95661

5. L arganine reversible transport via proton symport
   L-Arginine [extracellular space] + H+ [extracellular space] -> L-Arginine [cytosol] + H+ [cytosol]
   Genes: FEBAMMCA_00972
   MetaNetX MNXR95953

6. ARGtiDF
   L-Arginine [extracellular space] <-> L-Arginine [cytosol]
   Genes: FEBAMMCA_01150
   Rhea 32143, 32144; MetaNetX MNXR95951

7. Benzoate transport (diffusion)
   Benzoate [extracellular space] <-> Benzoate [cytosol]
   Genes: none (spontaneous)
   Rhea 32811, 32812; MetaNetX MNXR96370

8. CO2 transporter via diffusion
   CO2 [extracellular space] <-> CO2 [cytosol]
   Genes: none (spontaneous)
   MetaNetX MNXR96810

9. Deoxyadenosine transport in via proton symport
   Deoxyadenosine [extracellular space] + H+ [extracellular space] -> Deoxyadenosine [cytosol] + H+ [cytosol]
   Genes: FEBAMMCA_00067
   Rhea 29979, 29980; MetaNetX MNXR97080

10. Deoxycytidine transport in via proton symport
   Deoxycytidine [extracellular space] + H+ [extracellular space] -> Deoxycytidine [cytosol] + H+ [cytosol]
   Genes: FEBAMMCA_00067
   Rhea 29975, 29976; MetaNetX MNXR97209

11. Deoxyribose transport via ABC system
   ATP [cytosol] + Deoxyribose [extracellular space] + H2O [cytosol] -> ADP [cytosol] + Deoxyribose [cytosol] + H+ [cytosol] + Phosphate [cytosol]
   Genes: FEBAMMCA_02764 and FEBAMMCA_02765
   MetaNetX MNXR97782

12. Deoxyuridine transport in via proton symport
   Deoxyuridine [extracellular space] + H+ [extracellular space] -> Deoxyuridine [cytosol] + H+ [cytosol]
   Genes: FEBAMMCA_00067
   Rhea 29967, 29968; MetaNetX MNXR97820

13. Iron  II  transport
   Fe2+ [extracellular space] -> Fe2+ [cytosol]
   Genes: FEBAMMCA_00620 or FEBAMMCA_01671
   Rhea 28486, 28487; MetaNetX MNXR99505

14. Fructose transport via PEP:Pyr PTS (f6p generating)
   D-Fructose [extracellular space] + Phosphoenolpyruvate [cytosol] -> D-Fructose 6-phosphate [cytosol] + Pyruvate [cytosol]
   Genes: FEBAMMCA_01294
   MetaNetX MNXR99662

15. D-glucose transport in via proton symport
   D-Glucose [extracellular space] + H+ [extracellular space] -> D-Glucose [cytosol] + H+ [cytosol]
   Genes: FEBAMMCA_02809
   MetaNetX MNXR100238

16. Glycerol transport via channel
   Glycerol [cytosol] <-> Glycerol [extracellular space]
   Genes: FEBAMMCA_02100
   Rhea 29675, 29676; MetaNetX MNXR100343

17. Guanine transport
   Guanine [extracellular space] <-> Guanine [cytosol]
   Genes: FEBAMMCA_01507
   MetaNetX MNXR100465

18. Guanine reversible transport via proton symport
   Guanine [extracellular space] + H+ [extracellular space] -> Guanine [cytosol] + H+ [cytosol]
   Genes: FEBAMMCA_02523
   MetaNetX MNXR100466

19. H2O transport via diffusion
   H2O [extracellular space] <-> H2O [cytosol]
   Genes: none (spontaneous)
   Rhea 29667, 29668; MetaNetX MNXR98641

20. Hypoxanthine reversible transport via proton symport
   H+ [extracellular space] + Hypoxanthine [extracellular space] -> H+ [cytosol] + Hypoxanthine [cytosol]
   Genes: FEBAMMCA_02523
   MetaNetX MNXR100748

21. LYStiDF
   L-Lysine [extracellular space] <-> L-Lysine [cytosol]
   Genes: FEBAMMCA_01150
   MetaNetX MNXR101269

22. L lactate reversible transport via proton symport
   H+ [extracellular space] + L-Lactate [extracellular space] -> H+ [cytosol] + L-Lactate [cytosol]
   Genes: FEBAMMCA_01795
   Rhea 29415, 29416; MetaNetX MNXR101277

23. D mannose transport in via proton symport
   H+ [extracellular space] + D-Mannose [extracellular space] -> H+ [cytosol] + D-Mannose [cytosol]
   Genes: FEBAMMCA_02626
   MetaNetX MNXR101403

24. Sodium transport (uniport)
   Sodium [extracellular space] -> Sodium [cytosol]
   Genes: FEBAMMCA_00922
   Rhea 34963, 34964; MetaNetX MNXR101804

25. Ammonia reversible transport
   Ammonium [extracellular space] <-> Ammonium [cytosol]
   Genes: FEBAMMCA_01925
   Rhea 28747, 28748; MetaNetX MNXR101950

26. Nmntp
   H+ [extracellular space] + NMN [extracellular space] -> H+ [cytosol] + NMN [cytosol]
   MetaNetX MNXR101973

27. Ornithine transport via diffusion
   Ornithine [extracellular space] <-> Ornithine [cytosol]
   Genes: FEBAMMCA_01150
   MetaNetX MNXR102223

28. Pantothenate reversible transport via proton symport
   H+ [extracellular space] + (R)-Pantothenate [extracellular space] -> H+ [cytosol] + (R)-Pantothenate [cytosol]
   MetaNetX MNXR103053

29. Pyruvate transport in via proton symport
   H+ [extracellular space] + Pyruvate [extracellular space] -> H+ [cytosol] + Pyruvate [cytosol]
   Genes: FEBAMMCA_00353
   MetaNetX MNXR103385

30. Spermidine transport in via proton antiport
   H+ [extracellular space] + Spermidine [cytosol] -> H+ [cytosol] + Spermidine [extracellular space]
   Rhea 28735, 28736; MetaNetX MNXR104497

31. Succinate transport via proton symport
   H+ [extracellular space] + Succinate [extracellular space] -> H+ [cytosol] + Succinate [cytosol]
   Genes: FEBAMMCA_00738
   MetaNetX MNXR104622

32. Thiamine transport in via proton symport
   H+ [extracellular space] + Thiamin [extracellular space] -> H+ [cytosol] + Thiamin [cytosol]
   MetaNetX MNXR138863

33. Thymine reversible transport via facilated diffusion
   Thymine [extracellular space] <-> Thymine [cytosol]
   Genes: FEBAMMCA_01507
   MetaNetX MNXR104853

34. Uracil transport via facilated diffusion
   Uracil [extracellular space] <-> Uracil [cytosol]
   Genes: FEBAMMCA_01507
   Rhea 27318, 27319; MetaNetX MNXR105147

35. Urea transport via facilitate diffusion
   Urea [extracellular space] <-> Urea [cytosol]
   Genes: FEBAMMCA_00922
   Rhea 32799, 32800; MetaNetX MNXR105156

36. Uridine transport in via proton symport
   H+ [extracellular space] + Uridine [extracellular space] -> H+ [cytosol] + Uridine [cytosol]
   Genes: FEBAMMCA_00067
   Rhea 29951, 29952; MetaNetX MNXR105166

Boundary reactions, cytosol, both ways: (R)-Propane-1,2-diol; 2 methylbutyraldehyde; Glyoxylate; Phenylacetaldehyde.

Boundary reactions, extracellular space, both ways: L Arabinitol; Glycolaldehyde; L Sorbose C6H12O6; L-Homoserine.

Subsystem: Transport, extracellular